(5Z)-dodecenoate biosynthesis I in an organism or community that the file does not name
Subsystem of myb71 (jotech/gapseq), a genome-scale metabolic model of an organism or community that the file does not name. It holds 75 reactions and 17 genes.

1. Dodecanoyl-[acyl-carrier protein]:malonyl-CoA C-acyltransferase(decarboxylating, oxoacyl- and enoyl-reducing) (rxn05324_c0), EC 2.3.1.85, 2.3.1.86
   H+ + NADH + (2E)-Dodecenoyl-[acp] => NAD + Dodecanoyl-ACP  (cytosol)
   Genes: MYb71_1_1340 or MYb71_1_2721 or MYb71_1_309 or MYb71_1_470 or MYb71_1_622 or MYb71_1_947 or MYb71_2_1190 or MYb71_2_772 or MYb71_3_230

2. dodecanoyl-[acyl-carrier-protein]:malonyl-[acyl-carrier-protein] C-acyltransferase (decarboxylating) (rxn05345_c0), EC 2.3.1.179, 2.3.1.41
   H+ + Dodecanoyl-ACP + Malonyl-acyl-carrierprotein- => CO2 + 3-oxotetradecanoyl-acp + ACP  (cytosol)
   Genes: MYb71_1_1068 or MYb71_1_1340 or MYb71_1_2722 or MYb71_1_309 or MYb71_1_509 or MYb71_1_622 or MYb71_1_866 or MYb71_1_947 or MYb71_2_1190 or MYb71_2_1919 or MYb71_2_63 or MYb71_2_772 or MYb71_3_230

3. (3R)-3-Hydroxytetradecanoyl-[acyl-carrier-protein]:NADP+ oxidoreductase (rxn05342_c0), EC 2.3.1.85, 2.3.1.86
   NADP + HMA <=> H+ + NADPH + 3-oxotetradecanoyl-acp  (cytosol)
   Genes: MYb71_1_1340 or MYb71_1_309 or MYb71_1_622 or MYb71_1_947 or MYb71_2_1190 or MYb71_2_772 or MYb71_3_230

4. (3R)-3-Hydroxybutanoyl-[acyl-carrier-protein] hydro-lyase (rxn05329_c0), EC 4.2.1.59
   (R)-3-Hydroxybutanoyl-[acyl-carrier protein] => H2O + But-2-enoyl-[acyl-carrier protein]  (cytosol)
   Genes: MYb71_1_1479 or MYb71_1_2723

5. Butyryl-[acyl-carrier protein]:malonyl-CoA C-acyltransferase(decarboxylating, oxoacyl- and enoyl-reducing) (rxn05322_c0), EC 2.3.1.85, 2.3.1.86
   H+ + NADH + But-2-enoyl-[acyl-carrier protein] => NAD + Butyryl-ACP  (cytosol)
   Genes: MYb71_1_1340 or MYb71_1_2721 or MYb71_1_309 or MYb71_1_470 or MYb71_1_622 or MYb71_1_947 or MYb71_2_1190 or MYb71_2_772 or MYb71_3_230

6. butyryl-[acyl-carrier protein]:malonyl-[acyl-carrier-protein] C-acyltransferase (decarboxylating) (rxn05346_c0), EC 2.3.1.179, 2.3.1.41
   H+ + Butyryl-ACP + Malonyl-acyl-carrierprotein- => CO2 + 3-Oxohexanoyl-[acp] + ACP  (cytosol)
   Genes: MYb71_1_1068 or MYb71_1_1340 or MYb71_1_2722 or MYb71_1_309 or MYb71_1_509 or MYb71_1_622 or MYb71_1_866 or MYb71_1_947 or MYb71_2_1190 or MYb71_2_1919 or MYb71_2_63 or MYb71_2_772 or MYb71_3_230

7. (3R)-3-Hydroxyhexanoyl-[acyl-carrier-protein]:NADP+ oxidoreductase (rxn05337_c0), EC 2.3.1.85, 2.3.1.86
   NADP + D-3-Hydroxyhexanoyl-[acp] <=> H+ + NADPH + 3-Oxohexanoyl-[acp]  (cytosol)
   Genes: MYb71_1_1340 or MYb71_1_309 or MYb71_1_622 or MYb71_1_947 or MYb71_2_1190 or MYb71_2_772 or MYb71_3_230

8. 3-hydroxyacyl-[acyl-carrier-protein] dehydratase (n-C4:0) (rxn07981_c0), EC 4.2.1.59
   (R)-3-Hydroxyacyl-[acyl-carrier protein] <=> H2O + But-2-enoyl-[acyl-carrier protein]  (cytosol)
   Genes: MYb71_1_1479 or MYb71_1_2723

9. (3R)-3-Hydroxybutanoyl-[acyl-carrier-protein] hydro-lyase (rxn05330_c0), EC 2.3.1.85, 2.3.1.86
   D-3-Hydroxyhexanoyl-[acp] <=> H2O + (2E)-Hexenoyl-[acp]  (cytosol)
   Genes: MYb71_1_1340 or MYb71_1_1479 or MYb71_1_2723 or MYb71_1_309 or MYb71_1_622 or MYb71_1_947 or MYb71_2_1190 or MYb71_2_772 or MYb71_3_230

10. Hexanoyl-[acyl-carrier protein]:malonyl-CoA C-acyltransferase(decarboxylating, oxoacyl- and enoyl-reducing) (rxn05326_c0), EC 2.3.1.85, 2.3.1.86
   H+ + NADH + (2E)-Hexenoyl-[acp] => NAD + Hexanoyl-ACP  (cytosol)
   Genes: MYb71_1_1340 or MYb71_1_2721 or MYb71_1_309 or MYb71_1_470 or MYb71_1_622 or MYb71_1_947 or MYb71_2_1190 or MYb71_2_772 or MYb71_3_230

11. hexanoyl-[acyl-carrier protein]:malonyl-[acyl-carrier-protein] C-acyltransferase (decarboxylating) (rxn05350_c0), EC 2.3.1.179, 2.3.1.41
   H+ + Hexanoyl-ACP + Malonyl-acyl-carrierprotein- => CO2 + 3-oxooctanoyl-acp + ACP  (cytosol)
   Genes: MYb71_1_1068 or MYb71_1_1340 or MYb71_1_2722 or MYb71_1_309 or MYb71_1_509 or MYb71_1_622 or MYb71_1_866 or MYb71_1_947 or MYb71_2_1190 or MYb71_2_1919 or MYb71_2_63 or MYb71_2_772 or MYb71_3_230

12. (3R)-3-Hydroxyoctanoyl-[acyl-carrier-protein]:NADP+ oxidoreductase (rxn05341_c0), EC 2.3.1.85, 2.3.1.86
   NADP + (R)-3-Hydroxyoctanoyl-[acyl-carrier protein] <=> H+ + NADPH + 3-oxooctanoyl-acp  (cytosol)
   Genes: MYb71_1_1340 or MYb71_1_309 or MYb71_1_622 or MYb71_1_947 or MYb71_2_1190 or MYb71_2_772 or MYb71_3_230

13. (3R)-3-Hydroxypalmitoyl-[acyl-carrier-protein] hydro-lyase (rxn05332_c0), EC 2.3.1.85, 2.3.1.86
   R-3-hydroxypalmitoyl-acyl-carrierprotein- <=> H2O + (2E)-Hexadecenoyl-[acp]  (cytosol)
   Genes: MYb71_1_1340 or MYb71_1_1479 or MYb71_1_2723 or MYb71_1_309 or MYb71_1_622 or MYb71_1_947 or MYb71_2_1190 or MYb71_2_772 or MYb71_3_230

14. Hexadecanoyl-[acyl-carrier protein]:malonyl-CoA C-acyltransferase(decarboxylating, oxoacyl- and enoyl-reducing) (rxn05328_c0), EC 2.3.1.85, 2.3.1.86
   H+ + NADH + (2E)-Hexadecenoyl-[acp] => NAD + hexadecanoyl-acp  (cytosol)
   Genes: MYb71_1_1340 or MYb71_1_2721 or MYb71_1_309 or MYb71_1_470 or MYb71_1_622 or MYb71_1_947 or MYb71_2_1190 or MYb71_2_772 or MYb71_3_230

15. trans hexadecenoyl-[acp] reductase (rxn08392_c0), EC 1.3.1.9
   H+ + NADH + (2E)-Hexadecenoyl-[acp] => NAD + Palmitoyl-ACP  (cytosol)
   Genes: MYb71_1_2721 or MYb71_1_470

16. 3-oxoacyl-[acyl-carrier-protein] synthase (n-C18:0) (rxn08001_c0), EC 2.3.1.179, 2.3.1.41
   H+ + Malonyl-acyl-carrierprotein- + Palmitoyl-ACP => CO2 + ACP + 3-Oxooctadecanoyl-[acyl-carrier protein]  (cytosol)
   Genes: MYb71_1_1068 or MYb71_1_2722 or MYb71_1_509 or MYb71_2_63

17. 3-oxoacyl-[acyl-carrier-protein] reductase (n-C18:0) (rxn07992_c0), EC 1.1.1.100
   H+ + NADPH + 3-Oxooctadecanoyl-[acyl-carrier protein] <=> NADP + R-3-Hydroxyoctadecanoyl-acyl-carrierprotein-  (cytosol)

18. 3-hydroxyacyl-[acyl-carrier-protein] dehydratase (n-C18:0) (rxn07979_c0), EC 4.2.1.59
   R-3-Hydroxyoctadecanoyl-acyl-carrierprotein- => H2O + trans-octadec-2-enoyl-[acyl-carrier protein]  (cytosol)
   Genes: MYb71_1_1479 or MYb71_1_2723

19. (3R)-3-Hydroxybutanoyl-[acyl-carrier-protein] hydro-lyase (rxn05334_c0), EC 2.3.1.85, 2.3.1.86
   (R)-3-Hydroxyoctanoyl-[acyl-carrier protein] => H2O + (2E)-Octenoyl-[acp]  (cytosol)
   Genes: MYb71_1_1340 or MYb71_1_1479 or MYb71_1_2723 or MYb71_1_309 or MYb71_1_622 or MYb71_1_947 or MYb71_2_1190 or MYb71_2_772 or MYb71_3_230

20. Octanoyl-[acyl-carrier protein]:malonyl-CoA C-acyltransferase(decarboxylating, oxoacyl- and enoyl-reducing) (rxn05325_c0), EC 2.3.1.85, 2.3.1.86
   H+ + NADH + (2E)-Octenoyl-[acp] => NAD + Octanoyl-ACP  (cytosol)
   Genes: MYb71_1_1340 or MYb71_1_2721 or MYb71_1_309 or MYb71_1_470 or MYb71_1_622 or MYb71_1_947 or MYb71_2_1190 or MYb71_2_772 or MYb71_3_230

21. Octanoyl-[acyl-carrier protein]:malonyl-[acyl-carrier-protein] C-acyltransferase (decarboxylating) (rxn05343_c0), EC 2.3.1.179, 2.3.1.41
   H+ + Octanoyl-ACP + Malonyl-acyl-carrierprotein- => CO2 + 3-oxodecanoyl-acp + ACP  (cytosol)
   Genes: MYb71_1_1068 or MYb71_1_1340 or MYb71_1_2722 or MYb71_1_309 or MYb71_1_509 or MYb71_1_622 or MYb71_1_866 or MYb71_1_947 or MYb71_2_1190 or MYb71_2_1919 or MYb71_2_63 or MYb71_2_772 or MYb71_3_230

22. (3R)-3-Hydroxydecanoyl-[acyl-carrier-protein]:NADP+ oxidoreductase (rxn05338_c0), EC 2.3.1.85, 2.3.1.86
   H+ + NADPH + 3-oxodecanoyl-acp => NADP + (R)-3-Hydroxydecanoyl-[acyl-carrier protein]  (cytosol)
   Genes: MYb71_1_1340 or MYb71_1_309 or MYb71_1_622 or MYb71_1_947 or MYb71_2_1190 or MYb71_2_772 or MYb71_3_230

23. (3R)-3-Hydroxybutanoyl-[acyl-carrier-protein] hydro-lyase (rxn05333_c0), EC 2.3.1.85, 2.3.1.86
   (R)-3-Hydroxydecanoyl-[acyl-carrier protein] <=> H2O + (2E)-Decenoyl-[acp]  (cytosol)
   Genes: MYb71_1_1340 or MYb71_1_1479 or MYb71_1_2723 or MYb71_1_309 or MYb71_1_622 or MYb71_1_947 or MYb71_2_1190 or MYb71_2_772 or MYb71_3_230

24. Decanoyl-[acyl-carrier protein]:malonyl-CoA C-acyltransferase(decarboxylating, oxoacyl- and enoyl-reducing) (rxn05327_c0), EC 2.3.1.85, 2.3.1.86
   H+ + NADH + (2E)-Decenoyl-[acp] => NAD + Decanoyl-ACP  (cytosol)
   Genes: MYb71_1_1340 or MYb71_1_2721 or MYb71_1_309 or MYb71_1_470 or MYb71_1_622 or MYb71_1_947 or MYb71_2_1190 or MYb71_2_772 or MYb71_3_230

25. Decanoyl-[acyl-carrier protein]:malonyl-[acyl-carrier-protein] C-acyltransferase (decarboxylating) (rxn05348_c0), EC 2.3.1.179, 2.3.1.41
   H+ + Decanoyl-ACP + Malonyl-acyl-carrierprotein- => CO2 + 3-oxododecanoyl-acp + ACP  (cytosol)
   Genes: MYb71_1_1068 or MYb71_1_1340 or MYb71_1_2722 or MYb71_1_309 or MYb71_1_509 or MYb71_1_622 or MYb71_1_866 or MYb71_1_947 or MYb71_2_1190 or MYb71_2_1919 or MYb71_2_63 or MYb71_2_772 or MYb71_3_230

26. (3R)-3-Hydroxydodecanoyl-[acyl-carrier-protein]:NADP+ oxidoreductase (rxn05340_c0), EC 2.3.1.85, 2.3.1.86
   NADP + D-3-Hydroxydodecanoyl-[acp] <=> H+ + NADPH + 3-oxododecanoyl-acp  (cytosol)
   Genes: MYb71_1_1340 or MYb71_1_309 or MYb71_1_622 or MYb71_1_947 or MYb71_2_1190 or MYb71_2_772 or MYb71_3_230

27. (3R)-3-Hydroxypalmitoyl-[acyl-carrier-protein] hydro-lyase (rxn05335_c0), EC 2.3.1.85, 2.3.1.86
   HMA <=> H2O + (2E)-Tetradecenoyl-[acp]  (cytosol)
   Genes: MYb71_1_1340 or MYb71_1_1479 or MYb71_1_2723 or MYb71_1_309 or MYb71_1_622 or MYb71_1_947 or MYb71_2_1190 or MYb71_2_772 or MYb71_3_230

28. Tetradecanoyl-[acyl-carrier protein]:malonyl-CoA C-acyltransferase(decarboxylating, oxoacyl- and enoyl-reducing) (rxn05323_c0), EC 2.3.1.85, 2.3.1.86
   H+ + NADH + (2E)-Tetradecenoyl-[acp] => NAD + Myristoyl-ACP  (cytosol)
   Genes: MYb71_1_1340 or MYb71_1_2721 or MYb71_1_309 or MYb71_1_470 or MYb71_1_622 or MYb71_1_947 or MYb71_2_1190 or MYb71_2_772 or MYb71_3_230

29. Tetradecanoyl-[acyl-carrier protein]:malonyl-[acyl-carrier-protein] C-acyltransferase (decarboxylating) (rxn05344_c0), EC 2.3.1.179, 2.3.1.41
   H+ + Myristoyl-ACP + Malonyl-acyl-carrierprotein- => CO2 + 3-oxohexadecanoyl-acp + ACP  (cytosol)
   Genes: MYb71_1_1068 or MYb71_1_1340 or MYb71_1_2722 or MYb71_1_309 or MYb71_1_509 or MYb71_1_622 or MYb71_1_866 or MYb71_1_947 or MYb71_2_1190 or MYb71_2_1919 or MYb71_2_63 or MYb71_2_772 or MYb71_3_230

30. (3R)-3-Hydroxypalmitoyl-[acyl-carrier-protein]:NADP+ oxidoreductase (rxn05336_c0), EC 2.3.1.85, 2.3.1.86
   NADP + R-3-hydroxypalmitoyl-acyl-carrierprotein- <=> H+ + NADPH + 3-oxohexadecanoyl-acp  (cytosol)
   Genes: MYb71_1_1340 or MYb71_1_309 or MYb71_1_622 or MYb71_1_947 or MYb71_2_1190 or MYb71_2_772 or MYb71_3_230

31. (3R)-3-Hydroxybutanoyl-[acyl-carrier protein]:NADP+ oxidoreductase (rxn05339_c0), EC 2.3.1.85, 2.3.1.86
   NADP + (R)-3-Hydroxybutanoyl-[acyl-carrier protein] <=> H+ + NADPH + Acetoacetyl-ACP  (cytosol)
   Genes: MYb71_1_1340 or MYb71_1_309 or MYb71_1_622 or MYb71_1_947 or MYb71_2_1190 or MYb71_2_772 or MYb71_3_230

32. Acyl-[acyl-carrier-protein]:malonyl-[acyl-carrier-protein] C-acyltransferase (decarboxylating) (rxn05347_c0), EC 2.3.1.179, 2.3.1.41
   H+ + Malonyl-acyl-carrierprotein- + Acetyl-ACP => CO2 + Acetoacetyl-ACP + ACP  (cytosol)
   Genes: MYb71_1_1068 or MYb71_1_1340 or MYb71_1_2722 or MYb71_1_309 or MYb71_1_509 or MYb71_1_622 or MYb71_1_866 or MYb71_1_947 or MYb71_2_1190 or MYb71_2_1919 or MYb71_2_63 or MYb71_2_772 or MYb71_3_230

33. 4-methyl-3-oxo-hexanoyl-ACP:NADP+ oxidoreductase (rxn05360_c0), EC 1.1.1.100
   H+ + NADPH + 4-methyl-3-oxo-hexanoyl-ACP <=> NADP + 4-methyl-3-hydroxy-hexanoyl-ACP  (cytosol)

34. 6-methyl-3-oxo-octanoyl-ACP:NADP+ oxidoreductase (rxn05364_c0), EC 1.1.1.100
   H+ + NADPH + 6-methyl-3-oxo-octanoyl-ACP <=> NADP + 6-methyl-3-hydroxy-octanoyl-ACP  (cytosol)

35. 8-methyl-3-oxo-decanoyl-ACP:NADP+ oxidoreductase (rxn05368_c0), EC 1.1.1.100
   H+ + NADPH + 8-methyl-3-oxo-decanoyl-ACP <=> NADP + 8-methyl-3-hydroxy-decanoyl-ACP  (cytosol)

36. 10-methyl-3-oxo-dodecanoyl-ACP:NADP+ oxidoreductase (rxn05372_c0), EC 1.1.1.100
   H+ + NADPH + 10-methyl-3-oxo-dodecanoyl-ACP <=> NADP + 10-methyl-3-hydroxy-dodecanoyl-ACP  (cytosol)

37. 12-methyl-3-oxo-tetra-decanoyl-ACP:NADP+ oxidoreductase (rxn05376_c0), EC 1.1.1.100
   H+ + NADPH + 12-methyl-3-oxo-tetra-decanoyl-ACP <=> NADP + 12-methyl-3-hydroxy-tetra-decanoyl-ACP  (cytosol)

38. 14-methyl-3-oxo-hexa-decanoyl-ACP:NADP+ oxidoreductase (rxn05380_c0), EC 1.1.1.100
   H+ + NADPH + 14-methyl-3-oxo-hexa-decanoyl-ACP <=> NADP + 14-methyl-3-hydroxy-hexa-decanoyl-ACP  (cytosol)

39. 5-methyl-3-oxo-hexanoyl-ACP:NADP+ oxidoreductase (rxn05385_c0), EC 1.1.1.100
   H+ + NADPH + 5-methyl-3-oxo-hexanoyl-ACP <=> NADP + 5-methyl-3-hydroxy-hexanoyl-ACP  (cytosol)

40. 7-methyl-3-oxo-octanoyl-ACP:NADP+ oxidoreductase (rxn05389_c0), EC 1.1.1.100
   H+ + NADPH + 7-methyl-3-oxo-octanoyl-ACP <=> NADP + 7-methyl-3-hydroxy-octanoyl-ACP  (cytosol)

41. 9-methyl-3-oxo-decanoyl-ACP:NADP+ oxidoreductase (rxn05393_c0), EC 1.1.1.100
   H+ + NADPH + 9-methyl-3-oxo-decanoyl-ACP <=> NADP + 9-methyl-3-hydroxy-decanoyl-ACP  (cytosol)

42. 11-methyl-3-oxo-dodecanoyl-ACP:NADP+ oxidoreductase (rxn05397_c0), EC 1.1.1.100
   H+ + NADPH + 11-methyl-3-oxo-dodecanoyl-ACP <=> NADP + 11-methyl-3-hydroxy-dodecanoyl-ACP  (cytosol)

43. 13-methyl-3-oxo-tetra-decanoyl-ACP:NADP+ oxidoreductase (rxn05401_c0), EC 1.1.1.100
   H+ + NADPH + 13-methyl-3-oxo-tetra-decanoyl-ACP <=> NADP + 13-methyl-3-hydroxy-tetra-decanoyl-ACP  (cytosol)

44. 15-methyl-3-oxo-hexa-decanoyl-ACP:NADP+ oxidoreductase (rxn05405_c0), EC 1.1.1.100
   H+ + NADPH + 15-methyl-3-oxo-hexa-decanoyl-ACP <=> NADP + 15-methyl-3-hydroxy-hexa-decanoyl-ACP  (cytosol)

45. 4-methyl-3-oxo-pentanoyl-ACP:NADP+ oxidoreductase (rxn05410_c0), EC 1.1.1.100
   H+ + NADPH + 4-methyl-3-oxo-pentanoyl-ACP <=> NADP + 4-methyl-3-hydroxy-pentanoyl-ACP  (cytosol)

46. 6-methyl-3-oxo-heptanoyl-ACP:NADP+ oxidoreductase (rxn05414_c0), EC 1.1.1.100
   H+ + NADPH + 6-methyl-3-oxo-heptanoyl-ACP <=> NADP + 6-methyl-3-hydroxy-heptanoyl-ACP  (cytosol)

47. 8-methyl-3-oxo-nonanoyl-ACP:NADP+ oxidoreductase (rxn05418_c0), EC 1.1.1.100
   H+ + NADPH + 8-methyl-3-oxo-nonanoyl-ACP <=> NADP + 8-methyl-3-hydroxy-nonanoyl-ACP  (cytosol)

48. 10-methyl-3-oxo-undecanoyl-ACP:NADP+ oxidoreductase (rxn05422_c0), EC 1.1.1.100
   H+ + NADPH + 10-methyl-3-oxo-undecanoyl-ACP <=> NADP + 10-methyl-3-hydroxy-undecanoyl-ACP  (cytosol)

49. 12-methyl-3-oxo-tridecanoyl-ACP:NADP+ oxidoreductase (rxn05426_c0), EC 1.1.1.100
   H+ + NADPH + 12-methyl-3-oxo-tridecanoyl-ACP <=> NADP + 12-methyl-3-hydroxy-tridecanoyl-ACP  (cytosol)

50. 14-methyl-3-oxo-pentadecanoyl-ACP:NADP+ oxidoreductase (rxn05430_c0), EC 1.1.1.100
   H+ + NADPH + 14-methyl-3-oxo-pentadecanoyl-ACP <=> NADP + 14-methyl-3-hydroxy-pentadecanoyl-ACP  (cytosol)

51. 3-Hydroxyoctodecanoyl-ACP:NADP+ oxidoreductase (rxn05461_c0), EC 1.1.1.100
   H+ + NADPH + 3-Oxooctodecanoyl-ACP <=> NADP + 3-Hydroxyoctodecanoyl-ACP  (cytosol)

52. acyl-[acyl-carrier-protein]:NAD+ oxidoreductase (rxn05994_c0), EC 1.3.1.9
   H+ + NADH + trans-2,3-Dehydroacyl-[acyl-carrier protein] => NAD + Acyl-[acyl-carrier protein]  (cytosol)
   Genes: MYb71_1_2721 or MYb71_1_470

53. (3R)-3-Hydroxypalmitoyl-[acyl-carrier protein] hydro-lyase (rxn06698_c0), EC 4.2.1.59
   R-3-hydroxypalmitoyl-acyl-carrierprotein- <=> H2O + 2-Hexadecenoyl-[acyl-carrier protein]  (cytosol)
   Genes: MYb71_1_1479 or MYb71_1_2723

54. rxn07579 (rxn07579_c0), EC 1.3.1.9
   H+ + NADH + (2E)-Octadecenoyl-[acp] => NAD + Stearoyl-[acyl-carrier protein]  (cytosol)
   Genes: MYb71_1_2721 or MYb71_1_470

55. 3-oxoacyl-[acyl-carrier-protein] synthase (n-C12:1) (rxn07997_c0), EC 2.3.1.179, 2.3.1.41
   H+ + Malonyl-acyl-carrierprotein- + cis-dec-3-enoyl-[acyl-carrier protein] => CO2 + ACP + 3-oxo-cis-dodec-5-enoyl-[acyl-carrier protein]  (cytosol)
   Genes: MYb71_1_1068 or MYb71_1_2722 or MYb71_1_509 or MYb71_2_63

56. 3-oxoacyl-[acyl-carrier-protein] reductase (n-C12:1) (rxn07987_c0), EC 1.1.1.100
   H+ + NADPH + 3-oxo-cis-dodec-5-enoyl-[acyl-carrier protein] <=> NADP + (R)-3-hydroxy-cis-dodec-5-enoyl-[acyl-carrier protein]  (cytosol)

57. 3-hydroxyacyl-[acyl-carrier-protein] dehydratase (n-C12:1) (rxn07976_c0), EC 4.2.1.59
   (R)-3-hydroxy-cis-dodec-5-enoyl-[acyl-carrier protein] => H2O + trans-3-cis-5-dodecenoyl-[acyl-carrier protein]  (cytosol)
   Genes: MYb71_1_1479 or MYb71_1_2723

58. enoyl-[acyl-carrier-protein] reductase (NADH) (n-C12:1) (rxn08386_c0), EC 1.3.1.9
   H+ + NADH + trans-3-cis-5-dodecenoyl-[acyl-carrier protein] <=> NAD + cis-dodec-5-enoyl-[acyl-carrier protein]  (cytosol)
   Genes: MYb71_1_2721 or MYb71_1_470

59. 3-oxoacyl-[acyl-carrier-protein] synthase (n-C14:1) (rxn07998_c0), EC 2.3.1.179, 2.3.1.41
   H+ + Malonyl-acyl-carrierprotein- + cis-dodec-5-enoyl-[acyl-carrier protein] => CO2 + ACP + 3-oxo-cis-myristol-7-eoyl-[acyl-carrier protein]  (cytosol)
   Genes: MYb71_1_1068 or MYb71_1_2722 or MYb71_1_509 or MYb71_2_63

60. 3-oxoacyl-[acyl-carrier-protein] reductase (n-C14:1) (rxn07989_c0), EC 1.1.1.100
   H+ + NADPH + 3-oxo-cis-myristol-7-eoyl-[acyl-carrier protein] <=> NADP + (R)-3-hydroxy-cis-myristol-7-eoyl-[acyl-carrier protein]  (cytosol)

61. 3-hydroxyacyl-[acyl-carrier-protein] dehydratase (n-C14:1) (rxn07977_c0), EC 4.2.1.59
   (R)-3-hydroxy-cis-myristol-7-eoyl-[acyl-carrier protein] => H2O + trans-3-cis-7-myristoleoyl-[acyl-carrier protein]  (cytosol)
   Genes: MYb71_1_1479 or MYb71_1_2723

62. enoyl-[acyl-carrier-protein] reductase (NADH) (n-C14:1) (rxn08390_c0), EC 1.3.1.9
   H+ + NADH + trans-3-cis-7-myristoleoyl-[acyl-carrier protein] <=> NAD + Tetradecenoyl-ACP  (cytosol)
   Genes: MYb71_1_2721 or MYb71_1_470

63. 3-oxoacyl-[acyl-carrier-protein] synthase (n-C16:1) (rxn08000_c0), EC 2.3.1.179, 2.3.1.41
   H+ + Malonyl-acyl-carrierprotein- + Tetradecenoyl-ACP => CO2 + ACP + 3-oxo-cis-palm-9-eoyl-[acyl-carrier protein]  (cytosol)
   Genes: MYb71_1_1068 or MYb71_1_2722 or MYb71_1_509 or MYb71_2_63

64. 3-oxoacyl-[acyl-carrier-protein] reductase (n-C16:1) (rxn07991_c0), EC 1.1.1.100
   H+ + NADPH + 3-oxo-cis-palm-9-eoyl-[acyl-carrier protein] <=> NADP + (R)-3-hydroxy-cis-palm-9-eoyl-[acyl-carrier protein]  (cytosol)

65. 3-hydroxyacyl-[acyl-carrier-protein] dehydratase (n-C16:1) (rxn07978_c0), EC 4.2.1.59
   (R)-3-hydroxy-cis-palm-9-eoyl-[acyl-carrier protein] => H2O + trans-3-cis-9-palmitoleoyl-[acyl-carrier protein]  (cytosol)
   Genes: MYb71_1_1479 or MYb71_1_2723

66. enoyl-[acyl-carrier-protein] reductase (NADH) (n-C16:1) (rxn08394_c0), EC 1.3.1.9
   H+ + NADH + trans-3-cis-9-palmitoleoyl-[acyl-carrier protein] <=> NAD + Hexadecenoyl-ACP  (cytosol)
   Genes: MYb71_1_2721 or MYb71_1_470

67. 3-oxoacyl-[acyl-carrier-protein] synthase (n-C18:1) (rxn08002_c0), EC 2.3.1.179, 2.3.1.41
   H+ + Malonyl-acyl-carrierprotein- + Hexadecenoyl-ACP => CO2 + ACP + 3-oxo-cis-vacc-11-enoyl-[acyl-carrier protein]  (cytosol)
   Genes: MYb71_1_1068 or MYb71_1_2722 or MYb71_1_509 or MYb71_2_63

68. 3-oxoacyl-[acyl-carrier-protein] reductase (n-C18:1) (rxn07993_c0), EC 1.1.1.100
   H+ + NADPH + 3-oxo-cis-vacc-11-enoyl-[acyl-carrier protein] <=> NADP + (R)-3-hydroxy-cis-vacc-11-enoyl-[acyl-carrier protein]  (cytosol)

69. 3-hydroxyacyl-[acyl-carrier-protein] dehydratase (n-C18:1) (rxn07980_c0), EC 4.2.1.59
   (R)-3-hydroxy-cis-vacc-11-enoyl-[acyl-carrier protein] => H2O + trans-3-cis-11-vacceoyl-[acyl-carrier protein]  (cytosol)
   Genes: MYb71_1_1479 or MYb71_1_2723

70. enoyl-[acyl-carrier-protein] reductase (NADH) (n-C18:1) (rxn08398_c0), EC 1.3.1.9
   H+ + NADH + trans-3-cis-11-vacceoyl-[acyl-carrier protein] <=> NAD + Octadecenoyl-ACP  (cytosol)
   Genes: MYb71_1_2721 or MYb71_1_470

71. b-ketoacyl synthetase (Iso-C14:0) (rxn13667_c0), EC 2.3.1.179, 2.3.1.41
   12 H+ + 8 NADPH + 4 Malonyl-acyl-carrierprotein- + Iso-C6:0 ACP => 4 H2O + 4 CO2 + 8 NADP + 4 ACP + Iso-C14:0 ACP  (cytosol)
   Genes: MYb71_1_1068 or MYb71_1_2722 or MYb71_1_509 or MYb71_2_63

72. b-ketoacyl synthetase (Iso-C15:0) (rxn13668_c0), EC 2.3.1.179, 2.3.1.41
   12 H+ + 8 NADPH + 4 Malonyl-acyl-carrierprotein- + Iso-C7:0 ACP => 4 H2O + 4 CO2 + 8 NADP + 4 ACP + iso-C15:0 ACP  (cytosol)
   Genes: MYb71_1_1068 or MYb71_1_2722 or MYb71_1_509 or MYb71_2_63

73. b-ketoacyl synthetase (C15:0) (rxn13669_c0), EC 2.3.1.179, 2.3.1.41
   15 H+ + 10 NADPH + 5 Malonyl-acyl-carrierprotein- + Fatty Acid (n-C5:0 ACP) => 5 H2O + 5 CO2 + 10 NADP + 5 ACP + pentadecanoyl-ACP (n-C15:0ACP)  (cytosol)
   Genes: MYb71_1_1068 or MYb71_1_2722 or MYb71_1_509 or MYb71_2_63

74. b-ketoacyl synthetase (Iso-C16:0) (rxn13671_c0), EC 2.3.1.179, 2.3.1.41
   15 H+ + 10 NADPH + 5 Malonyl-acyl-carrierprotein- + Iso-C6:0 ACP => 5 H2O + 5 CO2 + 10 NADP + 5 ACP + Iso-C16:0 ACP  (cytosol)
   Genes: MYb71_1_1068 or MYb71_1_2722 or MYb71_1_509 or MYb71_2_63

75. b-ketoacyl synthetase (C17:0) (rxn13673_c0), EC 2.3.1.179, 2.3.1.41
   18 H+ + 12 NADPH + 6 Malonyl-acyl-carrierprotein- + Fatty Acid (n-C5:0 ACP) => 6 H2O + 6 CO2 + 12 NADP + 6 ACP + heptadecanoyl-ACP (n-C17:0ACP)  (cytosol)
   Genes: MYb71_1_1068 or MYb71_1_2722 or MYb71_1_509 or MYb71_2_63